Sulfur cycle - Pseudomonas paraeruginosa
KEGG pathway ppaa01320
Organism: Pseudomonas paraeruginosa (Prokaryotes > Bacteria > other Gammaproteobacteria > Pseudomonas)
The steps and any description are KEGG's general ones. This genome's genes are matched to them by orthology.
Only part of this genome's gene assignments is listed here.
Class: Pathway map

Sulfur is one of the six most common chemical elements CHNOPS that constitute living organisms. This map shows a biogeochemical cycle of sulfur compounds and how different microorganisms are responsible for chemical transformations under different environments including atmospheric, hydrospheric and lithospheric environments. Details of chemical reactions and responsible enzymes are shown in map00920 for Sulfur metabolism. Here chemical transformations are represented by KEGG modules, including sulfur reduction from elemental sulfur to hydrogen sulfide by sulfur-reducing bacteria and archaea, sulfide oxidation from hydrogen sulfide to elemental sulfur by sulfur-oxidizing phototrophs, sulfur oxidataion from thiosulfate to sulfate by sulfur-oxidizing chemotrophs, dissimilatory sulfate reduction by sulfate-reducing bacteria and archaea, and assimilatory sulfate reduction by both prokaryotes and eukaryotes excluding animals.

Assimilatory sulfate reduction, sulfate => H2S (module M00176, complete in this genome)
1) Sulfate => Adenylyl sulfate. ATP + Sulfate <=> Diphosphate + Adenylyl sulfate (R00529, EC 2.7.7.4). Catalysed by bifunctional enzyme CysN/CysC: B7D75_22870; sulfate adenylyltransferase subunit 2: B7D75_22875.
2) Adenylyl sulfate => 3'-Phosphoadenylyl sulfate. ATP + Adenylyl sulfate <=> ADP + 3'-Phosphoadenylyl sulfate (R00509, EC 2.7.1.25). Catalysed by bifunctional enzyme CysN/CysC: B7D75_22870.
3) 3'-Phosphoadenylyl sulfate => Sulfite. Reaction R02021.
4) Sulfite => Hydrogen sulfide. Reaction R00858 or R00859.

Modules complete in this genome
- Cysteine biosynthesis, serine => cysteine (M00021)
- Assimilatory sulfate reduction, sulfate => H2S (M00176)
